A KEGG organism pathway
Organism: Fusobacterium vincentii 3_1_27 (Prokaryotes > Bacteria > Fusobacteriota > Fusobacterium)
The steps and any description are KEGG's general ones. This genome's genes are matched to them by orthology.
Only part of this genome's gene assignments is listed here.

## Reactions
* L-Tyrosine <=> 3-(4-Hydroxyphenyl)pyruvate. L-Tyrosine + 2-Oxoglutarate <=> 3-(4-Hydroxyphenyl)pyruvate + L-Glutamate (R00734, EC 2.6.1.1, 2.6.1.57). Catalysed by aspartate aminotransferase: HMPREF0405_00639; aromatic-amino-acid transaminase: HMPREF0405_00379.

Name of this pathway: Novobiocin biosynthesis - Fusobacterium vincentii 3_1_27
KEGG pathway fnt00401
Class: Metabolism > Biosynthesis of other secondary metabolites
